KBase model GCF_001586195.1: Terpenoid backbone biosynthesis
Organism: Solibacillus silvestris
12 reactions and 9 genes.
The model file names no subsystems; reactions are grouped by the subsystem or pathway that their identifiers have in BiGG, VMH, KEGG or MetaCyc, so a group may be only a fragment of its pathway.

1. dimethyallyl diphosphate:NADP+ oxidoreductase (rxn04996_c0), EC 1.17.1.2
   NADPH + H+ + 1-Hydroxy-2-methyl-2-butenyl 4-diphosphate -> H2O + NADP + DMAPP  (cytosol)
   Genes: SOLI23_RS04390

2. Dimethylallyl-diphosphate:isopentenyl-diphosphate (rxn01213_c0), EC 2.5.1.1
   Isopentenyldiphosphate + DMAPP -> PPi + H+ + Geranyldiphosphate  (cytosol)
   Genes: SOLI23_RS10280

3. Geranyl-diphosphate:isopentenyl-diphosphate geranyltrans-transferase (rxn01466_c0), EC 2.5.1.10
   Isopentenyldiphosphate + Geranyldiphosphate -> PPi + H+ + Farnesyldiphosphate  (cytosol)
   Genes: SOLI23_RS10280

4. trans,trans-Farnesyl-diphosphate:isopentenyl-diphosphate farnesyltranstransferase (rxn01486_c0), EC 2.5.1.29
   Isopentenyldiphosphate + Farnesyldiphosphate -> PPi + H+ + Geranylgeranyl diphosphate  (cytosol)
   Genes: SOLI23_RS04995 or SOLI23_RS04985

5. Undecaprenyl diphosphate synthase (rxn09345_c0), EC 2.5.1.31
   8 Isopentenyldiphosphate + Farnesyldiphosphate <-> 8 PPi + 8 H+ + Bactoprenyl diphosphate  (cytosol)
   Genes: SOLI23_RS03755

6. 1-Deoxy-D-xylulose-5-phosphate isomeroreductase (rxn03958_c0), EC 1.1.1.267
   NADP + 2-C-methyl-D-erythritol4-phosphate <-> NADPH + H+ + 1-deoxy-D-xylulose5-phosphate  (cytosol)
   Genes: SOLI23_RS03765

7. 1-hydroxy-2-methyl-2-(E)-butenyl 4-diphosphate reductase (dmpp) (rxn08352_c0), EC 1.17.1.2
   NADH + H+ + 1-Hydroxy-2-methyl-2-butenyl 4-diphosphate -> H2O + NAD + DMAPP  (cytosol)
   Genes: SOLI23_RS04390

8. isopentenyl-diphosphate:NAD+ oxidoreductase (rxn08756_c0), EC 1.17.1.2
   NADH + H+ + 1-Hydroxy-2-methyl-2-butenyl 4-diphosphate -> H2O + NAD + Isopentenyldiphosphate  (cytosol)
   Genes: SOLI23_RS04390

9. CTP: 2-C-Methyl-D-erythritol 4-phosphate cytidylyltransferase (rxn03907_c0), EC 2.7.7.60
   CTP + 2-C-methyl-D-erythritol4-phosphate <-> PPi + 4--cytidine5-diphospho-2-C-methyl-D-erythritol  (cytosol)
   Genes: SOLI23_RS17860

10. ATP:4-(Cytidine 5'-diphospho)-2-C-methyl-D-erythritol 2-phosphotransferase (rxn03908_c0), EC 2.7.1.148
   ATP + 4--cytidine5-diphospho-2-C-methyl-D-erythritol <-> ADP + H+ + 2-phospho-4--cytidine5-diphospho-2-C-methyl-D-erythritol  (cytosol)
   Genes: SOLI23_RS18690

11. 2-Phospho-4-(cytidine 5'-diphospho)-2-C-methyl-D-erythritol CMP-lyase (cyclizing) (rxn03910_c0), EC 4.6.1.12
   2-phospho-4--cytidine5-diphospho-2-C-methyl-D-erythritol <-> CMP + 2-C-methyl-D-erythritol2-4-cyclodiphosphate  (cytosol)
   Genes: SOLI23_RS17855

12. isopentenyl-diphosphate:NAD(P)+ oxidoreductase (rxn04113_c0), EC 1.17.1.2
   NADPH + H+ + 1-Hydroxy-2-methyl-2-butenyl 4-diphosphate -> H2O + NADP + Isopentenyldiphosphate  (cytosol)
   Genes: SOLI23_RS04390

Genes: SOLI23_RS04390, SOLI23_RS04995, SOLI23_RS04985, SOLI23_RS03765, SOLI23_RS17855, SOLI23_RS18690, SOLI23_RS17860, SOLI23_RS10280, SOLI23_RS03755